One subsystem of The Consensus Genome-Scale Metabolic Model of Yeast (hongzhonglu/digital_cell_course), a genome-scale metabolic model of Saccharomyces cerevisiae S288C: 10 reactions and 8 genes.

1. 3,4-dihydroxy-2-butanone-4-phosphate synthase, EC 4.1.99.12
   D-ribulose 5-phosphate => 2-hydroxy-3-oxobutyl phosphate + formate + H+  (cytoplasm)
   Genes: RIB3
   Evidence: PMID 12595523
   KEGG R07281; MetaNetX MNXR97178

2. riboflavin synthase, EC 2.5.1.78
   2-hydroxy-3-oxobutyl phosphate + 5-amino-6-(D-ribitylamino)uracil => 6,7-dimethyl-8-(1-D-ribityl)lumazine + H+ + 2 H2O + phosphate  (cytoplasm)
   Genes: RIB4
   KEGG R04457; MetaNetX MNXR97501
   Note: model.S(601,738) curated (PR #222)

3. riboflavin synthase, EC 2.5.1.9
   2 6,7-dimethyl-8-(1-D-ribityl)lumazine + H+ => 5-amino-6-(D-ribitylamino)uracil + riboflavin  (cytoplasm)
   Genes: RIB5
   KEGG R00066; MetaNetX MNXR103430
   Note: model.S(601,739) curated (PR #222)

4. riboflavin-5-phosphate phosphohydrolase, EC 3.1.3.2
   FMN + H2O <=> phosphate + riboflavin  (cytoplasm)
   Genes: DIA3
   KEGG R00548; MetaNetX MNXR95393
   Note: added after new annotation (PR #142)

5. FMN adenylyltransferase, EC 2.7.7.2
   ATP + FMN + H+ => diphosphate + FAD  (cytoplasm)
   Genes: FAD1
   KEGG R00161; MetaNetX MNXR95501

6. GTP cyclohydrolase II, EC 3.5.4.25
   GTP + 3 H2O => 2,5-diamino-4-hydroxy-6-(5-phosphoribosylamino)pyrimidine + diphosphate + formate + 2 H+  (cytoplasm)
   Genes: RIB1
   KEGG R00425; MetaNetX MNXR100455

7. 2,5-diamino-6-ribosylamino-4(3H)-pyrimidinone 5'-phosphate reductase (NADPH), EC 1.1.1.302
   2,5-diamino-4-hydroxy-6-(5-phosphoribosylamino)pyrimidine + H+ + NADPH => 2,5-diamino-6-(5-phosphono)ribitylamino-4(3H)-pyrimidinone + NADP(+)  (cytoplasm)
   Genes: RIB7
   Evidence: PMID 9068650
   KEGG R09376; MetaNetX MNXR112804

8. 2,5-diamino-6-ribitylamino-4(3H)-pyrimidinone 5'-phosphate deaminase, EC 3.5.4.26, 5.4.99.28
   2,5-diamino-6-(5-phosphono)ribitylamino-4(3H)-pyrimidinone + H+ + H2O => 5-amino-6-(5-phosphoribitylamino)uracil + ammonium  (cytoplasm)
   Genes: RIB2
   Evidence: PMID 9068650
   KEGG R09377; MetaNetX MNXR112805
   Note: KEGG ID curated (PR #220)

9. pyrimidine phosphatase
   5-amino-6-(5-phosphoribitylamino)uracil + H2O => 5-amino-6-(D-ribitylamino)uracil + phosphate  (cytoplasm)
   KEGG R07280; MetaNetX MNXR96145

10. FMN adenylyltransferase
   ATP + FMN + H+ => diphosphate + FAD  (mitochondrion)
   Genes: FAD1
   KEGG R00161; MetaNetX MNXR95501

Subsystem: Riboflavin metabolism